The Consensus Genome-Scale Metabolic Model of Yeast (hongzhonglu/digital_cell_course): Fructose and mannose metabolism
Organism: Saccharomyces cerevisiae S288C
6 reactions and 7 genes.

- beta-D-fructose 2,6-bisphosphate + H2O -> D-fructose 6-phosphate + phosphate in the cytoplasm. fructose-2,6-bisphosphate 2-phosphatase (EC 3.1.3.46), encoded by YLR345W or FBP26 [YJL155C].
- D-mannose 6-phosphate <-> D-fructose 6-phosphate in the cytoplasm. mannose-6-phosphate isomerase (EC 5.3.1.8), encoded by PMI40 [YER003C]. alternative MetaNetX ID MNXR124423 (PR #220)
- D-mannose 1-phosphate + GTP + H+ -> diphosphate + GDP-alpha-D-mannose in the cytoplasm. mannose-1-phosphate guanylyltransferase (EC 2.7.7.13), encoded by PSA1 [YDL055C].
- D-mannose 1-phosphate <-> D-mannose 6-phosphate in the cytoplasm. phosphomannomutase (EC 5.4.2.8), encoded by SEC53 [YFL045C].
- ATP + D-fructose 1-phosphate -> ADP + D-fructose 1,6-bisphosphate + H+ in the cytoplasm. fructose-1-phosphate kinase, no gene assigned.
- ATP + D-glyceraldehyde -> ADP + glyceraldehyde 3-phosphate + H+ in the cytoplasm. D-glyceraldehyde kinase (EC 2.7.1.28), encoded by DAK1 [YML070W] or DAK2 [YFL053W]. New rxns from databases curation (PR #304)

Genes: YLR345W, FBP26, PSA1, PMI40, SEC53, DAK1, DAK2